A KEGG organism pathway
Organism: Streptacidiphilus sp. P02-A3a (Prokaryotes > Bacteria > Actinomycetota > Streptacidiphilus)
Derived from the reference map by orthology, which does not show that the pathway is active here.

## Reaction sequence 1
1. beta-D-Glucose 6-phosphate => D-Glucono-1,5-lactone 6-phosphate. beta-D-Glucose 6-phosphate + NADP+ <=> D-Glucono-1,5-lactone 6-phosphate + NADPH + H+ (R02736, EC 1.1.1.363, 1.1.1.49). Catalysed by glucose-6-phosphate 1-dehydrogenase: GXP74_23700, GXP74_31130. Alternatively: beta-D-Glucose 6-phosphate + NAD+ <=> D-Glucono-1,5-lactone 6-phosphate + NADH + H+ (R10907, EC 1.1.1.363). Catalysed by glucose-6-phosphate 1-dehydrogenase: GXP74_23700, GXP74_31130.
2. D-Glucono-1,5-lactone 6-phosphate => 6-Phospho-D-gluconate. D-Glucono-1,5-lactone 6-phosphate + H2O <=> 6-Phospho-D-gluconate (R02035, EC 3.1.1.31). Catalysed by 6-phosphogluconolactonase: pgl (GXP74_31140); 6-phosphogluconolactonase: GXP74_13550, GXP74_14700.
3. 6-Phospho-D-gluconate => D-Ribulose 5-phosphate. 6-Phospho-D-gluconate + NADP+ <=> D-Ribulose 5-phosphate + CO2 + NADPH + H+ (R01528, EC 1.1.1.44). Catalysed by 6-phosphogluconate dehydrogenase: gnd (GXP74_00015). Alternatively: 6-Phospho-D-gluconate + NAD+ <=> D-Ribulose 5-phosphate + CO2 + NADH + H+ (R10221, EC 1.1.1.343). Catalysed by 6-phosphogluconate dehydrogenase: gnd.
4. D-Ribulose 5-phosphate <=> D-Xylulose 5-phosphate (R01529, EC 5.1.3.1). Catalysed by ribulose-phosphate 3-epimerase: rpe (GXP74_11550).
5. From the product of step 3: D-Ribulose 5-phosphate <=> D-Ribose 5-phosphate. D-Ribose 5-phosphate <=> D-Ribulose 5-phosphate (R01056, EC 5.3.1.6). Catalysed by ribose 5-phosphate isomerase B: GXP74_07580.
6. D-Ribose 5-phosphate + D-Xylulose 5-phosphate <=> Sedoheptulose 7-phosphate + D-Glyceraldehyde 3-phosphate. Sedoheptulose 7-phosphate + D-Glyceraldehyde 3-phosphate <=> D-Ribose 5-phosphate + D-Xylulose 5-phosphate (R01641, EC 2.2.1.1). Catalysed by transketolase: GXP74_03290, GXP74_06740, GXP74_19640, GXP74_21720, GXP74_31120.
7. Sedoheptulose 7-phosphate + D-Glyceraldehyde 3-phosphate <=> D-Erythrose 4-phosphate + D-Fructose 6-phosphate (R08575, EC 2.2.1.2). Catalysed by transaldolase: tal (GXP74_31125).
8. D-Erythrose 4-phosphate + D-Xylulose 5-phosphate <=> D-Fructose 6-phosphate + D-Glyceraldehyde 3-phosphate. D-Fructose 6-phosphate + D-Glyceraldehyde 3-phosphate <=> D-Erythrose 4-phosphate + D-Xylulose 5-phosphate (R01067, EC 2.2.1.1). Catalysed by transketolase: GXP74_03290, GXP74_06740, GXP74_19640, GXP74_21720, GXP74_31120.
9. D-Fructose 6-phosphate <=> alpha-D-Glucose 6-phosphate. alpha-D-Glucose 6-phosphate <=> D-Fructose 6-phosphate (R13199, EC 5.3.1.9). Catalysed by glucose-6-phosphate isomerase: pgi (GXP74_24450).
10. alpha-D-Glucose 6-phosphate <=> beta-D-Glucose 6-phosphate (R02739, EC 5.3.1.9). Catalysed by glucose-6-phosphate isomerase: pgi.

## Reaction sequence 2
1. alpha-D-Glucose => alpha-D-Glucose 6-phosphate. ATP + alpha-D-Glucose <=> ADP + alpha-D-Glucose 6-phosphate (R01786, EC 2.7.1.2). Catalysed by glucokinase: GXP74_03750, GXP74_10065, GXP74_11205, GXP74_25810, GXP74_26395. Alternatively: Polyphosphate + alpha-D-Glucose <=> Polyphosphate + alpha-D-Glucose 6-phosphate (R02189, EC 2.7.1.63). Catalysed by polyphosphate glucokinase: GXP74_05050.
2. alpha-D-Glucose 6-phosphate <=> D-Fructose 6-phosphate. Reaction R13199 (pgi), as in step 9 of reaction sequence 1.
3. D-Fructose 6-phosphate => D-Fructose 1,6-bisphosphate. ATP + D-Fructose 6-phosphate <=> ADP + D-Fructose 1,6-bisphosphate (R00756, EC 2.7.1.11). Catalysed by ATP-dependent phosphofructokinase / diphosphate-dependent phosphofructokinase: GXP74_10100, GXP74_12740, GXP74_33075.
4. D-Fructose 1,6-bisphosphate <=> Glycerone phosphate + D-Glyceraldehyde 3-phosphate (R01068, EC 4.1.2.13). Catalysed by fructose-bisphosphate aldolase, class II: GXP74_12860, fbaA (GXP74_38890).
5. Glycerone phosphate <=> D-Glyceraldehyde 3-phosphate. D-Glyceraldehyde 3-phosphate <=> Glycerone phosphate (R01015, EC 5.3.1.1). Catalysed by triosephosphate isomerase (TIM): GXP74_31185.
6. D-Glyceraldehyde 3-phosphate <=> 3-Phospho-D-glyceroyl phosphate. D-Glyceraldehyde 3-phosphate + Orthophosphate + NAD+ <=> 3-Phospho-D-glyceroyl phosphate + NADH + H+ (R01061, EC 1.2.1.12). Catalysed by glyceraldehyde 3-phosphate dehydrogenase (phosphorylating): GXP74_22570, gap (GXP74_31195).
7. 3-Phospho-D-glyceroyl phosphate <=> 3-Phospho-D-glycerate. ATP + 3-Phospho-D-glycerate <=> ADP + 3-Phospho-D-glyceroyl phosphate (R01512, EC 2.7.2.3). Catalysed by phosphoglycerate kinase: GXP74_31190.
8. 3-Phospho-D-glycerate <=> 2-Phospho-D-glycerate. 2-Phospho-D-glycerate <=> 3-Phospho-D-glycerate (R01518, EC 5.4.2.11). Catalysed by 2,3-bisphosphoglycerate-dependent phosphoglycerate mutase: GXP74_37415.
9. 2-Phospho-D-glycerate <=> Phosphoenolpyruvate. 2-Phospho-D-glycerate <=> Phosphoenolpyruvate + H2O (R00658, EC 4.2.1.11). Catalysed by enolase 1/2/3: eno (GXP74_04610), eno (GXP74_29905).
10. Phosphoenolpyruvate => Pyruvate. ATP + Pyruvate <=> ADP + Phosphoenolpyruvate (R00200, EC 2.7.1.40). Catalysed by pyruvate kinase: pyk (GXP74_10585), pyk (GXP74_33850).

## Reaction sequence 3
1. Acetyl-CoA + Oxaloacetate <=> Citrate. Citrate + CoA <=> Acetyl-CoA + H2O + Oxaloacetate (R00351, EC 2.3.3.1). Catalysed by citrate synthase: GXP74_04005, GXP74_07075.
2. Citrate => Isocitrate. Citrate <=> cis-Aconitate + H2O (R01325, EC 4.2.1.3). Catalysed by aconitate hydratase: acnA (GXP74_31495). Then: Isocitrate <=> cis-Aconitate + H2O (R01900, EC 4.2.1.3). Catalysed by aconitate hydratase: acnA. Alternatively: Citrate <=> Isocitrate (R01324, EC 4.2.1.3). Catalysed by aconitate hydratase: acnA.
3. Isocitrate => 2-Oxoglutarate. Isocitrate + NADP+ <=> Oxalosuccinate + NADPH + H+ (R01899, EC 1.1.1.42). Catalysed by isocitrate dehydrogenase: GXP74_25685. Then: Oxalosuccinate <=> 2-Oxoglutarate + CO2 (R00268, EC 1.1.1.42). Catalysed by isocitrate dehydrogenase: GXP74_25685. Alternatively: Isocitrate + NADP+ <=> 2-Oxoglutarate + CO2 + NADPH + H+ (R00267, EC 1.1.1.42). Catalysed by isocitrate dehydrogenase: GXP74_25685.
4. 2-Oxoglutarate + Enzyme N6-(lipoyl)lysine => [Dihydrolipoyllysine-residue succinyltransferase] S-succinyldihydrolipoyllysine. 2-Oxoglutarate + Thiamin diphosphate <=> 3-Carboxy-1-hydroxypropyl-ThPP + CO2 (R00621, EC 1.2.4.2). Catalysed by multifunctional 2-oxoglutarate metabolism enzyme: GXP74_34440. Then: 3-Carboxy-1-hydroxypropyl-ThPP + Enzyme N6-(lipoyl)lysine <=> [Dihydrolipoyllysine-residue succinyltransferase] S-succinyldihydrolipoyllysine + Thiamin diphosphate (R03316, EC 1.2.4.2). Catalysed by multifunctional 2-oxoglutarate metabolism enzyme: GXP74_34440. Alternatively: 2-Oxoglutarate + Enzyme N6-(lipoyl)lysine <=> [Dihydrolipoyllysine-residue succinyltransferase] S-succinyldihydrolipoyllysine + CO2 (R01700, EC 1.2.4.2). Catalysed by multifunctional 2-oxoglutarate metabolism enzyme: GXP74_34440.
5. [Dihydrolipoyllysine-residue succinyltransferase] S-succinyldihydrolipoyllysine => Succinyl-CoA + Enzyme N6-(dihydrolipoyl)lysine. Succinyl-CoA + Enzyme N6-(dihydrolipoyl)lysine <=> CoA + [Dihydrolipoyllysine-residue succinyltransferase] S-succinyldihydrolipoyllysine (R02570, EC 2.3.1.61). Catalysed by 2-oxoglutarate dehydrogenase E2 component (dihydrolipoamide succinyltransferase): GXP74_18160; multifunctional 2-oxoglutarate metabolism enzyme: GXP74_34440.
6. Enzyme N6-(dihydrolipoyl)lysine => Enzyme N6-(lipoyl)lysine. Enzyme N6-(dihydrolipoyl)lysine + NAD+ <=> Enzyme N6-(lipoyl)lysine + NADH + H+ (R07618, EC 1.8.1.4). Catalysed by dihydrolipoyl dehydrogenase: lpdA (GXP74_09815), lpdA (GXP74_24930).
Alternative to steps 4-5: 2-Oxoglutarate <=> Succinyl-CoA. 2 Reduced ferredoxin + Succinyl-CoA + CO2 + 2 H+ <=> 2 Oxidized ferredoxin + 2-Oxoglutarate + CoA (R01197, EC 1.2.7.11, 1.2.7.3). Catalysed by 2-oxoglutarate/2-oxoacid ferredoxin oxidoreductase subunit alpha: GXP74_04280, GXP74_26510; 2-oxoglutarate/2-oxoacid ferredoxin oxidoreductase subunit beta: GXP74_04285, GXP74_26515.
7. Succinyl-CoA <=> Succinate. ATP + Succinate + CoA <=> ADP + Orthophosphate + Succinyl-CoA (R00405, EC 6.2.1.5). Catalysed by succinyl-CoA synthetase alpha subunit: sucD (GXP74_34840); succinyl-CoA synthetase beta subunit: sucC (GXP74_34845).
8. Succinate <=> Fumarate. Quinone + Succinate <=> Hydroquinone + Fumarate (R02164, EC 1.3.5.1). Catalysed by succinate dehydrogenase flavoprotein subunit: GXP74_05110, GXP74_19315, GXP74_34685; succinate dehydrogenase iron-sulfur subunit: GXP74_05105, GXP74_19310, GXP74_34690; succinate dehydrogenase cytochrome b subunit: GXP74_19320, sdhC (GXP74_34675); succinate dehydrogenase membrane anchor subunit: GXP74_34680.
9. Fumarate <=> (S)-Malate. (S)-Malate <=> Fumarate + H2O (R01082, EC 4.2.1.2). Catalysed by fumarate hydratase, class I: GXP74_05005; fumarate hydratase, class II: GXP74_04995.
10. (S)-Malate <=> Oxaloacetate. (S)-Malate + NAD+ <=> Oxaloacetate + NADH + H+ (R00342, EC 1.1.1.37). Catalysed by malate dehydrogenase: GXP74_34780.

## Reaction sequence 4
1. Glycine + Lipoylprotein <=> [Protein]-S8-aminomethyldihydrolipoyllysine + CO2 (R03425, EC 1.4.4.2). Catalysed by glycine cleavage system P protein (glycine dehydrogenase): gcvP (GXP74_13000).
2. [Protein]-S8-aminomethyldihydrolipoyllysine + Tetrahydrofolate <=> Dihydrolipoylprotein + 5,10-Methylenetetrahydrofolate + Ammonia (R04125, EC 2.1.2.10). Catalysed by glycine cleavage system T protein (aminomethyltransferase): gcvT (GXP74_33450).
3. Dihydrolipoylprotein => Lipoylprotein. Dihydrolipoylprotein + NAD+ <=> Lipoylprotein + NADH + H+ (R03815, EC 1.8.1.4). Catalysed by dihydrolipoyl dehydrogenase: lpdA.
4. From the substrate of step 2: Glycine + Tetrahydrofolate => Ammonia + 5,10-Methylenetetrahydrofolate. Glycine + Tetrahydrofolate + NAD+ <=> 5,10-Methylenetetrahydrofolate + Ammonia + CO2 + NADH + H+ (R01221, EC 1.4.1.27). Catalysed by glycine cleavage system P protein (glycine dehydrogenase): gcvP; dihydrolipoyl dehydrogenase: lpdA; glycine cleavage system T protein (aminomethyltransferase): gcvT; glycine cleavage system H protein: gcvH (GXP74_22095), gcvH (GXP74_33455).

## Reaction sequence 5
1. 3-Phospho-D-glycerate => 3-Phosphonooxypyruvate. 3-Phospho-D-glycerate + NAD+ <=> 3-Phosphonooxypyruvate + NADH + H+ (R01513, EC 1.1.1.95). Catalysed by D-3-phosphoglycerate dehydrogenase / 2-oxoglutarate reductase: GXP74_02245, GXP74_33290.
2. 3-Phosphonooxypyruvate => O-Phospho-L-serine. O-Phospho-L-serine + 2-Oxoglutarate <=> 3-Phosphonooxypyruvate + L-Glutamate (R04173, EC 2.6.1.52). Catalysed by phosphoserine aminotransferase: GXP74_04000.
3. O-Phospho-L-serine => L-Serine. O-Phospho-L-serine + H2O <=> L-Serine + Orthophosphate (R00582, EC 3.1.3.3). Catalysed by phosphoserine phosphatase: serB (GXP74_30410).

## Reaction sequence 6
1. Propanoyl-CoA => (S)-Methylmalonyl-CoA. ATP + Propanoyl-CoA + HCO3- <=> ADP + Orthophosphate + (S)-Methylmalonyl-CoA (R01859, EC 6.4.1.3). Catalysed by acetyl-CoA/propionyl-CoA/long-chain acyl-CoA carboxylase, biotin carboxylase, biotin carboxyl carrier protein: GXP74_05780; propionyl-CoA/long-chain acyl-CoA carboxylase carboxyl transferase subunit: GXP74_05805; acyl-CoA carboxylase epsilon subunit: GXP74_05800.
2. (S)-Methylmalonyl-CoA => (R)-Methylmalonyl-CoA. (R)-Methylmalonyl-CoA <=> (S)-Methylmalonyl-CoA (R02765, EC 5.1.99.1). Catalysed by methylmalonyl-CoA/ethylmalonyl-CoA epimerase: GXP74_28575, mce (GXP74_33925).
3. (R)-Methylmalonyl-CoA <=> Succinyl-CoA (R00833, EC 5.4.99.2). Catalysed by methylmalonyl-CoA mutase: mutA (GXP74_24565), scpA (GXP74_24570).

## Reaction sequence 7
1. Acetyl-CoA <=> Acetyl phosphate. Acetyl-CoA + Orthophosphate <=> CoA + Acetyl phosphate (R00230, EC 2.3.1.8). Catalysed by phosphate acetyltransferase: pta (GXP74_33840).
2. Acetyl phosphate <=> Acetate. ATP + Acetate <=> ADP + Acetyl phosphate (R00315, EC 2.7.2.1). Catalysed by acetate kinase: GXP74_33845.

## Reaction sequence 8 (genes listed for only part of it)
1. CO2 + D-Ribulose 1,5-bisphosphate => 3-Phospho-D-glycerate. Reaction R00024. No gene is listed for this step.
2. 3-Phospho-D-glycerate <=> 3-Phospho-D-glyceroyl phosphate. Reaction R01512 (GXP74_31190), as in step 7 of reaction sequence 2.
3. 3-Phospho-D-glyceroyl phosphate <=> D-Glyceraldehyde 3-phosphate. Reaction R01061 (GXP74_22570, gap), as in step 6 of reaction sequence 2.
4. D-Glyceraldehyde 3-phosphate <=> Glycerone phosphate. Reaction R01015 (GXP74_31185), as in step 5 of reaction sequence 2.
5. D-Glyceraldehyde 3-phosphate + Glycerone phosphate <=> D-Fructose 1,6-bisphosphate. Reaction R01068 (GXP74_12860, fbaA), as in step 4 of reaction sequence 2.
6. D-Fructose 1,6-bisphosphate => D-Fructose 6-phosphate. D-Fructose 1,6-bisphosphate + H2O <=> D-Fructose 6-phosphate + Orthophosphate (R00762, EC 3.1.3.11). Catalysed by fructose-1,6-bisphosphatase II: glpX (GXP74_05020).
7. D-Fructose 6-phosphate + D-Glyceraldehyde 3-phosphate <=> D-Erythrose 4-phosphate + D-Xylulose 5-phosphate. Reaction R01067 (GXP74_03290, GXP74_06740, GXP74_19640, GXP74_21720, GXP74_31120), as in step 8 of reaction sequence 1.
8. D-Erythrose 4-phosphate + Glycerone phosphate => Sedoheptulose 1,7-bisphosphate. Sedoheptulose 1,7-bisphosphate <=> Glycerone phosphate + D-Erythrose 4-phosphate (R01829, EC 4.1.2.13). Catalysed by fructose-bisphosphate aldolase, class II: GXP74_12860, fbaA.
9. From the product of step 7: D-Erythrose 4-phosphate + D-Fructose 6-phosphate <=> Sedoheptulose 7-phosphate + D-Glyceraldehyde 3-phosphate. Reaction R08575 (tal), as in step 7 of reaction sequence 1.
10. From the product of step 8: Sedoheptulose 1,7-bisphosphate => Sedoheptulose 7-phosphate. Reaction R01845. No gene is listed for this step.
11. Sedoheptulose 7-phosphate + D-Glyceraldehyde 3-phosphate <=> D-Ribose 5-phosphate + D-Xylulose 5-phosphate. Reaction R01641 (GXP74_03290, GXP74_06740, GXP74_19640, GXP74_21720, GXP74_31120), as in step 6 of reaction sequence 1.
12. D-Ribose 5-phosphate <=> D-Ribulose 5-phosphate. Reaction R01056 (GXP74_07580), as in step 5 of reaction sequence 1.
13. From the product of step 11: D-Xylulose 5-phosphate <=> D-Ribulose 5-phosphate. Reaction R01529 (rpe), as in step 4 of reaction sequence 1.
14. D-Ribulose 5-phosphate => D-Ribulose 1,5-bisphosphate. Reaction R01523. No gene is listed for this step.

## Reaction sequence 9 (genes listed for only part of it)
1. Acetyl-CoA <=> Pyruvate. 2 Reduced ferredoxin + Acetyl-CoA + CO2 + 2 H+ <=> 2 Oxidized ferredoxin + Pyruvate + CoA (R01196, EC 1.2.7.11). Catalysed by 2-oxoglutarate/2-oxoacid ferredoxin oxidoreductase subunit alpha: GXP74_04280, GXP74_26510; 2-oxoglutarate/2-oxoacid ferredoxin oxidoreductase subunit beta: GXP74_04285, GXP74_26515.
2. Pyruvate => Phosphoenolpyruvate. ATP + Pyruvate + Orthophosphate <=> AMP + Phosphoenolpyruvate + Diphosphate (R00206, EC 2.7.9.1). Catalysed by pyruvate, orthophosphate dikinase: GXP74_08335.
3. Phosphoenolpyruvate => Oxaloacetate. Orthophosphate + Oxaloacetate <=> H2O + Phosphoenolpyruvate + CO2 (R00345, EC 4.1.1.31). Catalysed by phosphoenolpyruvate carboxylase: ppc (GXP74_35770).
4. Oxaloacetate <=> (S)-Malate. Reaction R00342 (GXP74_34780), as in step 10 of reaction sequence 3.
5. (S)-Malate <=> Fumarate. Reaction R01082 (GXP74_05005, GXP74_04995), as in step 9 of reaction sequence 3.
6. Fumarate <=> Succinate. Reaction R02164 (GXP74_05110, GXP74_19315, GXP74_34685, GXP74_05105, GXP74_19310, GXP74_34690, GXP74_19320, sdhC, GXP74_34680), as in step 8 of reaction sequence 3.
7. Succinate <=> Succinyl-CoA. Reaction R00405 (sucD, sucC), as in step 7 of reaction sequence 3.
8. Succinyl-CoA <=> 2-Oxoglutarate. Reaction R01197 (GXP74_04280, GXP74_26510, GXP74_04285, GXP74_26515), as in the alternative to steps 4-5 of reaction sequence 3.
9. 2-Oxoglutarate <=> Isocitrate. Reaction R00267 (GXP74_25685), as in step 3 of reaction sequence 3.
10. Isocitrate => cis-Aconitate. Reaction R01900 (acnA), as in step 2 of reaction sequence 3.
11. cis-Aconitate => Citrate. Reaction R01325 (acnA), as in step 2 of reaction sequence 3.
12. Citrate => (3S)-Citryl-CoA. Reaction R01322. No gene is listed for this step.
13. (3S)-Citryl-CoA => Oxaloacetate + Acetyl-CoA. Reaction R00354. No gene is listed for this step.

## Reaction sequence 10 (genes listed for only part of it)
1. D-Gluconic acid => 2-Dehydro-3-deoxy-D-gluconate. Reaction R01538. No gene is listed for this step.
2. 2-Dehydro-3-deoxy-D-gluconate => 2-Dehydro-3-deoxy-6-phospho-D-gluconate. ATP + 2-Dehydro-3-deoxy-D-gluconate <=> ADP + 2-Dehydro-3-deoxy-6-phospho-D-gluconate (R01541, EC 2.7.1.45). Catalysed by 2-dehydro-3-deoxygluconokinase: GXP74_19925, GXP74_21430, GXP74_24820.
3. 2-Dehydro-3-deoxy-6-phospho-D-gluconate <=> D-Glyceraldehyde 3-phosphate + Pyruvate (R05605, EC 4.1.2.14). Catalysed by 2-dehydro-3-deoxyphosphogluconate aldolase / (4S)-4-hydroxy-2-oxoglutarate aldolase: GXP74_19930, GXP74_21425, eda (GXP74_24815).
4. D-Glyceraldehyde 3-phosphate <=> 3-Phospho-D-glyceroyl phosphate. Reaction R01061 (GXP74_22570, gap), as in step 6 of reaction sequence 2.
5. 3-Phospho-D-glyceroyl phosphate <=> 3-Phospho-D-glycerate. Reaction R01512 (GXP74_31190), as in step 7 of reaction sequence 2.

## Further reactions
Acetyl-CoA => Malonyl-CoA. ATP + Acetyl-CoA + HCO3- <=> ADP + Orthophosphate + Malonyl-CoA (R00742, EC 6.4.1.2). Catalysed by acetyl-CoA/propionyl-CoA/long-chain acyl-CoA carboxylase, biotin carboxylase, biotin carboxyl carrier protein: GXP74_05780.
Acetoacetyl-CoA <=> Acetyl-CoA. 2 Acetyl-CoA <=> CoA + Acetoacetyl-CoA (R00238, EC 2.3.1.16, 2.3.1.9). Catalysed by acetyl-CoA C-acetyltransferase: GXP74_04665, GXP74_08810, GXP74_18295, GXP74_24135, GXP74_33920.
(2S)-Ethylmalonyl-CoA <=> (2R)-Ethylmalonyl-CoA (R09979, EC 5.1.99.1). Catalysed by methylmalonyl-CoA/ethylmalonyl-CoA epimerase: GXP74_28575, mce.
(2R)-Ethylmalonyl-CoA <=> (2S)-Methylsuccinyl-CoA (R09292, EC 5.4.99.63). Catalysed by ethylmalonyl-CoA mutase: GXP74_30640.
Hydrogen peroxide => Oxygen. 2 Hydrogen peroxide <=> Oxygen + 2 H2O (R00009, EC 1.11.1.6). Catalysed by catalase: GXP74_11145, GXP74_23215, GXP74_27425.
Glycine => L-Serine. 5,10-Methylenetetrahydrofolate + Glycine + H2O <=> Tetrahydrofolate + L-Serine (R00945, EC 2.1.2.1). Catalysed by glycine hydroxymethyltransferase: GXP74_33460, GXP74_34065, GXP74_34775.
(S)-Malate <=> Pyruvate. (S)-Malate + NAD+ <=> Pyruvate + CO2 + NADH + H+ (R00214, EC 1.1.1.38). Catalysed by malate dehydrogenase (oxaloacetate-decarboxylating): GXP74_01175, GXP74_06285, GXP74_20390, GXP74_20985, GXP74_34475.
Acetate => Acetyl-CoA. ATP + Acetate + CoA <=> AMP + Diphosphate + Acetyl-CoA (R00235, EC 6.2.1.1). Catalysed by acetyl-CoA synthetase: acs (GXP74_02330), GXP74_08310, GXP74_31990, GXP74_33535.
10-Formyltetrahydrofolate => 5,10-Methenyltetrahydrofolate. 5,10-Methenyltetrahydrofolate + H2O <=> 10-Formyltetrahydrofolate + H+ (R01655, EC 3.5.4.9). Catalysed by methylenetetrahydrofolate dehydrogenase (NADP+) / methenyltetrahydrofolate cyclohydrolase: GXP74_22100, GXP74_34800.
5,10-Methenyltetrahydrofolate => 5,10-Methylenetetrahydrofolate. 5,10-Methylenetetrahydrofolate + NADP+ <=> 5,10-Methenyltetrahydrofolate + NADPH (R01220, EC 1.5.1.5). Catalysed by methylenetetrahydrofolate dehydrogenase (NADP+) / methenyltetrahydrofolate cyclohydrolase: GXP74_22100, GXP74_34800.
5,10-Methylenetetrahydrofolate => 5-Methyltetrahydrofolate. 5-Methyltetrahydrofolate + NAD+ <=> 5,10-Methylenetetrahydrofolate + NADH + H+ (R07168, EC 1.5.1.54). Catalysed by methylenetetrahydrofolate reductase (NADH): metF (GXP74_10200).
3-Oxopropanoate => Acetyl-CoA. 3-Oxopropanoate + CoA + NAD+ <=> Acetyl-CoA + CO2 + NADH + H+ (R00705, EC 1.2.1.18, 1.2.1.27). Catalysed by malonate-semialdehyde dehydrogenase (acetylating) / methylmalonate-semialdehyde dehydrogenase: GXP74_32760.
3-Oxopropanoate => Acetyl-CoA. 3-Oxopropanoate + CoA + NADP+ <=> Acetyl-CoA + CO2 + NADPH + H+ (R00706, EC 1.2.1.18). Catalysed by malonate-semialdehyde dehydrogenase (acetylating) / methylmalonate-semialdehyde dehydrogenase: GXP74_32760.
O-Acetyl-L-serine + Hydrogen sulfide => L-Cysteine. O-Acetyl-L-serine + Hydrogen sulfide <=> L-Cysteine + Acetate (R00897, EC 2.5.1.47). Catalysed by cysteine synthase: GXP74_13065.
D-Ribose 5-phosphate <=> 5-Phospho-alpha-D-ribose 1-diphosphate. ATP + D-Ribose 5-phosphate <=> AMP + 5-Phospho-alpha-D-ribose 1-diphosphate (R01049, EC 2.7.6.1). Catalysed by ribose-phosphate pyrophosphokinase: GXP74_35785.
L-Glutamate => L-threo-3-Methylaspartate. L-threo-3-Methylaspartate <=> L-Glutamate (R00262, EC 5.4.99.1). Catalysed by methylaspartate mutase sigma subunit: GXP74_08320, GXP74_26500; methylaspartate mutase epsilon subunit: GXP74_26505.
(Z)-But-2-ene-1,2,3-tricarboxylate <=> (2S,3R)-3-Hydroxybutane-1,2,3-tricarboxylate. (2S,3R)-3-Hydroxybutane-1,2,3-tricarboxylate <=> (Z)-But-2-ene-1,2,3-tricarboxylate + H2O (R04425, EC 4.2.1.99). Catalysed by aconitate hydratase A / 2-methylisocitrate dehydratase: acnA.
(S)-Malate <=> Acetyl-CoA + Glyoxylate. (S)-Malate + CoA <=> Acetyl-CoA + H2O + Glyoxylate (R00472, EC 2.3.3.9). Catalysed by malate synthase: aceB (GXP74_10955).
Pyruvate => Acetyl-CoA. Pyruvate + CoA + NAD+ <=> Acetyl-CoA + CO2 + NADH + H+ (R00209, EC 1.2.1.104). Catalysed by pyruvate dehydrogenase E1 component: aceE (GXP74_08500); dihydrolipoyl dehydrogenase: lpdA; pyruvate dehydrogenase E2 component (dihydrolipoyllysine-residue acetyltransferase): sucB (GXP74_09810).
Crotonoyl-CoA => Butanoyl-CoA. Butanoyl-CoA + NADP+ <=> Crotonoyl-CoA + NADPH + H+ (R09738, EC 1.3.1.86). Catalysed by crotonyl-CoA reductase: ccrA (GXP74_30635).
(S)-3-Hydroxybutanoyl-CoA <=> Acetoacetyl-CoA. (S)-3-Hydroxybutanoyl-CoA + NADP+ <=> Acetoacetyl-CoA + NADPH + H+ (R01976, EC 1.1.1.157). Catalysed by 3-hydroxybutyryl-CoA dehydrogenase: GXP74_03325, GXP74_13830, GXP74_30625.
2-Oxoglutarate => Succinyl-CoA. 2-Oxoglutarate + CoA + NAD+ <=> Succinyl-CoA + CO2 + NADH + H+ (R08549, EC 1.2.1.105). Catalysed by dihydrolipoyl dehydrogenase: lpdA; 2-oxoglutarate dehydrogenase E2 component (dihydrolipoamide succinyltransferase): GXP74_18160; multifunctional 2-oxoglutarate metabolism enzyme: GXP74_34440.
alpha-D-Glucose 6-phosphate <=> beta-D-Fructose 6-phosphate (R02740, EC 5.3.1.9). Catalysed by glucose-6-phosphate isomerase: pgi.
L-Serine => Ammonia + Pyruvate. L-Serine <=> Pyruvate + Ammonia (R00220, EC 4.3.1.17, 4.3.1.19). Catalysed by L-serine dehydratase: GXP74_33465; threonine dehydratase: GXP74_03980, GXP74_04735.
D-Gluconic acid => 6-Phospho-D-gluconate. ATP + D-Gluconic acid <=> ADP + 6-Phospho-D-gluconate (R01737, EC 2.7.1.12). Catalysed by gluconokinase: GXP74_13590, GXP74_14705.
Formaldehyde => Formate. S-(Hydroxymethyl)glutathione + NAD+ <=> S-Formylglutathione + NADH + H+ (R06983, EC 1.1.1.284). Catalysed by S-(hydroxymethyl)glutathione dehydrogenase / alcohol dehydrogenase: GXP74_08930, GXP74_09285.

## Other genes on the map
GXP74_13605: glucose 1-dehydrogenase [K22969; EC 1.1.1.47]

This pathway is Carbon metabolism - Streptacidiphilus sp. P02-A3a.
KEGG pathway strh01200
Class: Pathway map

Carbon metabolism is the most basic aspect of life. This map presents an overall view of central carbon metabolism, where the number of carbons is shown for each compound denoted by a circle, excluding a cofactor (CoA, CoM, THF, or THMPT) that is replaced by an asterisk. The map contains carbon utilization pathways of glycolysis (map00010), pentose phosphate pathway (map00030), and citrate cycle (map00020), and six known carbon fixation pathways (map00710 and map00720) as well as some pathways of methane metabolism (map00680). The six carbon fixation pathways are: (1) reductive pentose phosphate cycle (Calvin cycle) in plants and cyanobacteria that perform oxygenic photosynthesis, (2) reductive citrate cycle in photosynthetic green sulfur bacteria and some chemolithoautotrophs, (3) 3-hydroxypropionate bi-cycle in photosynthetic green nonsulfur bacteria, two variants of 4-hydroxybutyrate pathways in Crenarchaeota called (4) hydroxypropionate-hydroxybutyrate cycle and (5) dicarboxylate-hydroxybutyrate cycle, and (6) reductive acetyl-CoA pathway in methanogenic bacteria.

## Modules complete in this genome
Serine biosynthesis, glycerate-3P => serine (M00020)
Citrate cycle, first carbon oxidation, oxaloacetate => 2-oxoglutarate (M00010)
Citrate cycle, second carbon oxidation, 2-oxoglutarate => oxaloacetate (M00011)
Glycolysis, core module involving three-carbon compounds (M00002)
Pentose phosphate pathway (Pentose phosphate cycle) (M00004)
PRPP biosynthesis, ribose-5P => PRPP (M00005)
Pentose phosphate pathway, oxidative phase, glucose-6P => ribulose-5P (M00006)
Glycolysis (Embden-Meyerhof pathway), glucose => pyruvate (M00001)
Pentose phosphate pathway, non-oxidative phase, fructose-6P => ribose-5P (M00007)
Citrate cycle (TCA cycle, Krebs cycle) (M00009)
Propanoyl-CoA metabolism, propanoyl-CoA => succinyl-CoA (M00741)
Glycine cleavage system (M00621)
Phosphate acetyltransferase-acetate kinase pathway, acetyl-CoA => acetate (M00579)
CAM (Crassulacean acid metabolism), dark (M00168)
Pyruvate oxidation, pyruvate => acetyl-CoA (M00307)
